Glycerophospholipid metabolism in an organism or community that the file does not name (part 2 of 2)
Subsystem of panAcinetobacter_haemolyticus (opencobra/cobratoolbox), a genome-scale metabolic model of an organism or community that the file does not name. It holds 182 reactions and 31 genes.

reaction | equation | compartment | EC | gene rule | PMID
DASYNI14: isotetradecanoyl-phosphatidate cytidylyltransferase | CTP + H+ + 1,2-diisotetradecanoyl-sn-glycerol 3-phosphate (12-methyl-tridecanoyl, iso-C14) -> CDP-1,2-diisotetradecanoylglycerol (12-methyl-tridecanoyl, iso-C14) + Diphosphate | cytosol | - | g.31235.CDS.2165 | -
PGSAI14: isotetradecanoyl-CDPdiacylglycerolsn-glycerol-3-phosphate 3-phosphatidyltransferase | CDP-1,2-diisotetradecanoylglycerol (12-methyl-tridecanoyl, iso-C14) + Glycerol 3-phosphate -> CMP + H+ + Phosphatidylglycerophosphate (12-methyltridecanoyl, iso-C14) | cytosol | - | g.31235.CDS.266 | -
PGPPI14: isotetradecanoyl-Phosphatidylglycerophosphate phosphohydrolase | H2O + Phosphatidylglycerophosphate (12-methyltridecanoyl, iso-C14) -> Phosphatidylglycerol (12-methyltridecanoyl, iso-C14) + phosphate | cytosol | - | g.31235.CDS.750 | -
PSSAI14: isotetradecanoyl-CDPdiacylglycerol-serine O-phosphatidyltransferase | CDP-1,2-diisotetradecanoylglycerol (12-methyl-tridecanoyl, iso-C14) + L-serine -> CMP + H+ + Phosphatidylserine (12-methyl-tridecanoyl, iso-C14) | cytosol | - | g.31235.CDS.287 | -
PSDI14: isotetradecanoyl-phosphatidylserine decarboxylase | H+ + Phosphatidylserine (12-methyl-tridecanoyl, iso-C14) -> CO2 + Phosphatidylethanolamine (12-methyl-tridecanoyl, iso-C14) | cytosol | - | g.31235.CDS.954 | -
G3PATI15: isopentadecanoyl-glycerol-3-phosphate O-acyltransferase | Glycerol 3-phosphate + H+ + fa3coa,Iso-C15:0 CoA Isopentadecanoyl-CoA -> 1-isopentadecanoyl-sn-glycerol 3-phosphate (13-methyl-tetradecanoyl, iso-C15) + CoA | cytosol | - | g.31235.CDS.735 | -
ACOAAGPATI15: isopentadecanoyl-1-acylglycerol-3-phosphate O-acyltransferase | 1-isopentadecanoyl-sn-glycerol 3-phosphate (13-methyl-tetradecanoyl, iso-C15) + fa3coa,Iso-C15:0 CoA Isopentadecanoyl-CoA -> CoA + H+ + 1,2-diisopentadecanoyl-sn-glycerol 3-phosphate (13-methyl-tetradecanoyl, iso-C15) | cytosol | - | g.31235.CDS.824 or g.31235.CDS.1329 or g.31235.CDS.1839 | -
DASYNI15: isopentadecanoyl-phosphatidate cytidylyltransferase | CTP + H+ + 1,2-diisopentadecanoyl-sn-glycerol 3-phosphate (13-methyl-tetradecanoyl, iso-C15) -> CDP-1,2-diisopentadecanoylglycerol (13-methyl-tetradecanoyl, iso-C15) + Diphosphate | cytosol | - | g.31235.CDS.2165 | -
PGSAI15: isopentadecanoyl-CDPdiacylglycerolsn-glycerol-3-phosphate 3-phosphatidyltransferase | CDP-1,2-diisopentadecanoylglycerol (13-methyl-tetradecanoyl, iso-C15) + Glycerol 3-phosphate -> CMP + H+ + Phosphatidylglycerophosphate (13-methyltetradecanoyl, iso-C15) | cytosol | - | g.31235.CDS.266 | -
PGPPI15: isopentadecanoyl-Phosphatidylglycerophosphate phosphohydrolase | H2O + Phosphatidylglycerophosphate (13-methyltetradecanoyl, iso-C15) -> Phosphatidylglycerol (13-methyltetradecanoyl, iso-C15) + phosphate | cytosol | - | g.31235.CDS.750 | -
PSSAI15: isopentadecanoyl-CDPdiacylglycerol-serine O-phosphatidyltransferase | CDP-1,2-diisopentadecanoylglycerol (13-methyl-tetradecanoyl, iso-C15) + L-serine -> CMP + H+ + Phosphatidylserine (13-methyl-tetradecanoyl, iso-C15) | cytosol | - | g.31235.CDS.287 | -
PSDI15: isopentadecanoyl-phosphatidylserine decarboxylase | H+ + Phosphatidylserine (13-methyl-tetradecanoyl, iso-C15) -> CO2 + Phosphatidylethanolamine (13-methyl-tetradecanoyl, iso-C15) | cytosol | - | g.31235.CDS.954 | -
G3PATI16: isohexadecanoyl-glycerol-3-phosphate O-acyltransferase | Glycerol 3-phosphate + H+ + fa6coa,Iso-C16:0 CoA Isohexadecanoyl-CoA -> 1-isohexadecanoyl-sn-glycerol 3-phosphate (14-methyl-pentadecanoyl, iso-C16) + CoA | cytosol | - | g.31235.CDS.735 | -
ACOAAGPATI16: isohexadecanoyl-1-acylglycerol-3-phosphate O-acyltransferase | 1-isohexadecanoyl-sn-glycerol 3-phosphate (14-methyl-pentadecanoyl, iso-C16) + fa6coa,Iso-C16:0 CoA Isohexadecanoyl-CoA -> CoA + H+ + 1,2-diisohexadecanoyl-sn-glycerol 3-phosphate (14-methyl-pentadecanoyl, iso-C16) | cytosol | - | g.31235.CDS.1839 or g.31235.CDS.824 or g.31235.CDS.1329 | -
DASYNI16: isohexadecanoyl-phosphatidate cytidylyltransferase | CTP + H+ + 1,2-diisohexadecanoyl-sn-glycerol 3-phosphate (14-methyl-pentadecanoyl, iso-C16) -> CDP-1,2-diisohexadecanoylglycerol (14-methyl-pentadecanoyl, iso-C16) + Diphosphate | cytosol | - | g.31235.CDS.2165 | -
PGSAI16: isohexadecanoyl-CDPdiacylglycerolsn-glycerol-3-phosphate 3-phosphatidyltransferase | CDP-1,2-diisohexadecanoylglycerol (14-methyl-pentadecanoyl, iso-C16) + Glycerol 3-phosphate -> CMP + H+ + Phosphatidylglycerophosphate (14-methylpentadecanoyl, iso-C16) | cytosol | - | g.31235.CDS.266 | -
PGPPI16: isohexadecanoyl-Phosphatidylglycerophosphate phosphohydrolase | H2O + Phosphatidylglycerophosphate (14-methylpentadecanoyl, iso-C16) -> Phosphatidylglycerol (14-methylpentadecanoyl, iso-C16) + phosphate | cytosol | - | g.31235.CDS.750 | -
PSSAI16: isohexadecanoyl-CDPdiacylglycerol-serine O-phosphatidyltransferase | CDP-1,2-diisohexadecanoylglycerol (14-methyl-pentadecanoyl, iso-C16) + L-serine -> CMP + H+ + Phosphatidylserine (14-methyl-pentadecanoyl, iso-C16) | cytosol | - | g.31235.CDS.287 | -
PSDI16: isohexadecanoyl-phosphatidylserine decarboxylase | H+ + Phosphatidylserine (14-methyl-pentadecanoyl, iso-C16) -> CO2 + Phosphatidylethanolamine (14-methyl-pentadecanoyl, iso-C16) | cytosol | - | g.31235.CDS.954 | -
G3PATI17: isoheptadecanoyl-glycerol-3-phosphate O-acyltransferase | Glycerol 3-phosphate + fa11coa, Iso-C17:0 CoA Isoheptadecanoyl-CoA -> 1-isoheptadecanoyl-sn-glycerol 3-phosphate (15-methyl-hexadecanoyl, iso-C17) + CoA | cytosol | - | g.31235.CDS.735 | -
ACOAAGPATI17: isoheptadecanoyl-1-acylglycerol-3-phosphate O-acyltransferase | 1-isoheptadecanoyl-sn-glycerol 3-phosphate (15-methyl-hexadecanoyl, iso-C17) + fa11coa, Iso-C17:0 CoA Isoheptadecanoyl-CoA -> CoA + 1,2-diisoheptadecanoyl-sn-glycerol 3-phosphate (15-methyl-hexadecanoyl, iso-C17) | cytosol | - | g.31235.CDS.824 or g.31235.CDS.1329 or g.31235.CDS.1839 | -
DASYNI17: isoheptadecanoyl-phosphatidate cytidylyltransferase | CTP + H+ + 1,2-diisoheptadecanoyl-sn-glycerol 3-phosphate (15-methyl-hexadecanoyl, iso-C17) -> CDP-1,2-diisoheptadecanoylglycerol (15-methyl-hexadecanoyl, iso-C17) + Diphosphate | cytosol | - | g.31235.CDS.2165 | -
PGSAI17: isoheptadecanoyl-CDPdiacylglycerolsn-glycerol-3-phosphate 3-phosphatidyltransferase | CDP-1,2-diisoheptadecanoylglycerol (15-methyl-hexadecanoyl, iso-C17) + Glycerol 3-phosphate -> CMP + H+ + Phosphatidylglycerophosphate (15-methyl-hexadecanoyl, iso-C17) | cytosol | - | g.31235.CDS.266 | -
PGPPI17: isoheptadecanoyl-Phosphatidylglycerophosphate phosphohydrolase | H2O + Phosphatidylglycerophosphate (15-methyl-hexadecanoyl, iso-C17) -> Phosphatidylglycerol (15-methyl-hexadecanoyl, iso-C17) + phosphate | cytosol | - | g.31235.CDS.750 | -
PSSAI17: isoheptadecanoyl-CDPdiacylglycerol-serine O-phosphatidyltransferase | CDP-1,2-diisoheptadecanoylglycerol (15-methyl-hexadecanoyl, iso-C17) + L-serine -> CMP + H+ + Phosphatidylserine (15-methyl-hexadecanoyl, iso-C17) | cytosol | - | g.31235.CDS.287 | -
PSDI17: isoheptadecanoyl-phosphatidylserine decarboxylase | H+ + Phosphatidylserine (15-methyl-hexadecanoyl, iso-C17) -> CO2 + Phosphatidylethanolamine (15-methyl-hexadecanoyl, iso-C17) | cytosol | - | g.31235.CDS.954 | -
G3PD1: Glycerol-3-Phosphate Dehydrogenase (NAD) | Glycerol 3-phosphate + NAD+ <-> Dihydroxyacetone phosphate + H+ + NADH | cytosol | 1.1.1.8, 1.1.1.94 | g.31235.CDS.1665 or g.31235.CDS.1665 | -
ALKP: Alkaline Phosphatase | Dihydroxyacetone phosphate + H2O -> glycerone + phosphate | cytosol | 3.1.3, 3.1.3.1, 3.1.3.2 | g.31235.CDS.1292 or g.31235.CDS.214 or g.31235.CDS.630 or g.31235.CDS.53 or g.31235.CDS.96 or g.31235.CDS.118 | -
G3PD2: glycerol-3-phosphate dehydrogenase (NADP) | Glycerol 3-phosphate + NADP+ -> Dihydroxyacetone phosphate + H+ + NADPH | cytosol | 1.1.1.94 | g.31235.CDS.1665 or g.31235.CDS.1665 | -
G3PD5: glycerol-3-phosphate dehydrogenase (ubiquinone-8) | Glycerol 3-phosphate + Ubiquinone-8 -> Dihydroxyacetone phosphate + Ubiquinol-8 | cytosol | - | g.31235.CDS.2991 | -
G3PD6: glycerol-3-phosphate dehydrogenase (menaquinone-8) | Glycerol 3-phosphate + Menaquinone 8 -> Dihydroxyacetone phosphate + Menaquinol 8 | cytosol | - | g.31235.CDS.2991 | -
G3PD7: glycerol-3-phosphate dehydrogenase (demethylmenaquinone-8) | 2-Demethylmenaquinone 8 + Glycerol 3-phosphate -> 2-Demethylmenaquinol 8 + Dihydroxyacetone phosphate | cytosol | 1.1.99.5 | g.31235.CDS.2991 | -
G3PD8i: glycerol 3 phosphate dehydrogenase FAD irreversible | FAD + Glycerol 3-phosphate -> Dihydroxyacetone phosphate + FADH2 | cytosol | - | g.31235.CDS.2991 | -
PSSA140: Phosphatidylserine syntase (n-C14:0) | CDP-1,2-ditetradecanoylglycerol + L-serine -> CMP + H+ + phosphatidylserine (ditetradecanoyl, n-C14:0) | cytosol | - | g.31235.CDS.287 | -
PSD140: Phosphatidylserine decarboxylase (n-C14:0) | H+ + phosphatidylserine (ditetradecanoyl, n-C14:0) -> CO2 + phosphatidylethanolamine (ditetradecanoyl, n-C14:0) | cytosol | - | g.31235.CDS.954 | -
APAT: apolipoprotein N acyl transferase | Acetyl-CoA + H2O + 2,3,4,5-Tetrahydrodipicolinate <-> N Acetyl L 2 amino 6 oxopimelate + CoA | cytosol | - | g.31235.CDS.3336 | -
DAGK120: diacylglycerol kinase (n-C12:0) | 1,2-Diacyl-sn-glycerol (didodecanoyl, n-C12:0) + ATP -> ADP + H+ + 1,2-didodecanoyl-sn-glycerol 3-phosphate | cytosol | - | g.31235.CDS.2537 | -
DAGK140: diacylglycerol kinase (n-C14:0) | 1,2-Diacyl-sn-glycerol (ditetradecanoyl, n-C14:0) + ATP -> ADP + H+ + 1,2-ditetradecanoyl-sn-glycerol 3-phosphate | cytosol | - | g.31235.CDS.2537 | -
DAGK141: diacylglycerol kinase (n-C14:1) | 1,2-Diacyl-sn-glycerol (ditetradec-7-enoyl, n-C14:1) + ATP -> ADP + H+ + 1,2-ditetradec-7-enoyl-sn-glycerol 3-phosphate | cytosol | - | g.31235.CDS.2537 | -
DAGK160: diacylglycerol kinase (n-C16:0) | 1,2-Diacyl-sn-glycerol (dihexadecanoyl, n-C16:0) + ATP -> ADP + H+ + 1,2-dihexadecanoyl-sn-glycerol 3-phosphate | cytosol | 2.7.1.107 | g.31235.CDS.2537 | -
DAGK161: diacylglycerol kinase (n-C16:1) | 1,2-Diacyl-sn-glycerol (dihexadec-9-enoyl, n-C16:1) + ATP -> ADP + H+ + 1,2-dihexadec-9-enoyl-sn-glycerol 3-phosphate | cytosol | - | g.31235.CDS.2537 | -
DAGK180: diacylglycerol kinase (n-C18:0) | 1,2-Diacyl-sn-glycerol (dioctadecanoyl, n-C18:0) + ATP -> ADP + H+ + 1,2-dioctadecanoyl-sn-glycerol 3-phosphate | cytosol | - | g.31235.CDS.2537 | -
DAGK181: diacylglycerol kinase (n-C18:1) | 1,2-Diacyl-sn-glycerol (dioctadec-11-enoyl, n-C18:1) + ATP -> ADP + H+ + 1,2-dioctadec-11-enoyl-sn-glycerol 3-phosphate | cytosol | - | g.31235.CDS.2537 | -
GPDDA1: Glycerophosphodiester Phosphodiesterase (Glycerophosphocholine) | sn-Glycero-3-phosphocholine + H2O -> Choline + Glycerol 3-phosphate + H+ | cytosol | 3.1.4.2, 3.1.4.46 | g.31235.CDS.1510 or g.31235.CDS.862 | -
IAHDGK: anteisoheptadecanoyl-Diacylglycerol kinase | 1,2-Dianteisoheptadecanoyl-sn-glycerol + ATP -> ADP + H+ + 1,2-dianteisoheptadecanoyl-sn-glycerol 3-phosphate (14-methyl-hexadecanoyl, anteiso-C17) | cytosol | - | g.31235.CDS.2537 | -
IAPDGK: anteisopentadecanoyl-Diacylglycerol kinase | 1,2-Dianteisopentadecanoyl-sn-glycerol + ATP -> ADP + H+ + 1,2-dianteisopentadecanoyl-sn-glycerol 3-phosphate (12-methyl-tetradecanoyl, anteiso-C15) | cytosol | - | g.31235.CDS.2537 | -
IHDGK: isoheptadecanoyl-Diacylglycerol kinase | 1,2-Diisoheptadecanoyl-sn-glycerol + ATP -> ADP + H+ + 1,2-diisoheptadecanoyl-sn-glycerol 3-phosphate (15-methyl-hexadecanoyl, iso-C17) | cytosol | - | g.31235.CDS.2537 | -
IHXDGK: isohexadecanoyl-Diacylglycerol kinase | 1,2-Diisohexadecanoyl-sn-glycerol + ATP -> ADP + H+ + 1,2-diisohexadecanoyl-sn-glycerol 3-phosphate (14-methyl-pentadecanoyl, iso-C16) | cytosol | - | g.31235.CDS.2537 | -
IPDGK: isopentadecanoyl-Diacylglycerol kinase | 1,2-Diisopentadecanoyl-sn-glycerol + ATP -> ADP + H+ + 1,2-diisopentadecanoyl-sn-glycerol 3-phosphate (13-methyl-tetradecanoyl, iso-C15) | cytosol | - | g.31235.CDS.2537 | -
ITDGK: isotetradecanoyl-Diacylglycerol kinase | 1,2-Diisotetradecanoyl-sn-glycerol + ATP -> ADP + H+ + 1,2-diisotetradecanoyl-sn-glycerol 3-phosphate (12-methyl-tridecanoyl, iso-C14) | cytosol | - | g.31235.CDS.2537 | -
LPLIPAL1E120: Lysophospholipase L1 (2-acylglycerophosphoethanolamine, n-C12:0) | 1-Acyl-sn-glycero-3-phosphoethanolamine (n-C12:0) + H2O -> laurate + sn-Glycero-3-phosphoethanolamine + H+ | cytosol | - | g.31235.CDS.2694 or g.31235.CDS.2007 or g.31235.CDS.2231 or g.31235.CDS.2606 | -
GPDDA2: Glycerophosphodiester phosphodiesterase (Glycerophosphoethanolamine) | sn-Glycero-3-phosphoethanolamine + H2O -> Ethanolamine + Glycerol 3-phosphate + H+ | cytosol | 3.1.4.2, 3.1.4.46 | g.31235.CDS.1510 or g.31235.CDS.862 | -
LPLIPAL1E140: Lysophospholipase L1 (2-acylglycerophosphoethanolamine, n-C14:0) | 1-Acyl-sn-glycero-3-phosphoethanolamine (n-C14:0) + H2O -> sn-Glycero-3-phosphoethanolamine + H+ + tetradecanoate (n-C14:0) | cytosol | - | g.31235.CDS.2606 or g.31235.CDS.2007 or g.31235.CDS.2694 or g.31235.CDS.2231 | -
LPLIPAL1E141: Lysophospholipase L1 (2-acylglycerophosphoethanolamine, n-C14:1) | 1-Acyl-sn-glycero-3-phosphoethanolamine (n-C14:1) + H2O -> sn-Glycero-3-phosphoethanolamine + H+ + tetradecenoate (n-C14:1) | cytosol | - | g.31235.CDS.2606 or g.31235.CDS.2231 or g.31235.CDS.2007 or g.31235.CDS.2694 | -
LPLIPAL1E160: Lysophospholipase L1 (2-acylglycerophosphoethanolamine, n-C16:0) | 1-Acyl-sn-glycero-3-phosphoethanolamine (n-C16:0) + H2O -> sn-Glycero-3-phosphoethanolamine + H+ + Hexadecanoate (n-C16:0) | cytosol | - | g.31235.CDS.2694 or g.31235.CDS.2007 or g.31235.CDS.2231 or g.31235.CDS.2606 | -
LPLIPAL1E161: Lysophospholipase L1 (2-acylglycerophosphoethanolamine, n-C16:1) | 1-Acyl-sn-glycero-3-phosphoethanolamine (n-C16:1) + H2O -> sn-Glycero-3-phosphoethanolamine + H+ + Hexadecenoate (n-C16:1) | cytosol | - | g.31235.CDS.2606 or g.31235.CDS.2007 or g.31235.CDS.2694 or g.31235.CDS.2231 | -
LPLIPAL1E180: Lysophospholipase L1 (2-acylglycerophosphoethanolamine, n-C18:0) | 1-Acyl-sn-glycero-3-phosphoethanolamine (n-C18:0) + H2O -> sn-Glycero-3-phosphoethanolamine + H+ + octadecanoate (n-C18:0) | cytosol | - | g.31235.CDS.2606 or g.31235.CDS.2694 or g.31235.CDS.2007 or g.31235.CDS.2231 | -
LPLIPAL1E181: Lysophospholipase L1 (2-acylglycerophosphoethanolamine, n-C18:1) | 1-Acyl-sn-glycero-3-phosphoethanolamine (n-C18:1) + H2O -> sn-Glycero-3-phosphoethanolamine + H+ + octadecenoate (n-C18:1) | cytosol | - | g.31235.CDS.2606 or g.31235.CDS.2231 or g.31235.CDS.2694 or g.31235.CDS.2007 | -
LPLIPAL1G120: Lysophospholipase L1 (2-acylglycerophosphoglycerol, n-C12:0) | 1-Acyl-sn-glycero-3-phosphoglycerol (n-C12:0) + H2O -> laurate + Glycerophosphoglycerol + H+ | cytosol | - | g.31235.CDS.2606 or g.31235.CDS.2007 or g.31235.CDS.2694 or g.31235.CDS.2231 | -
GPDDA4: Glycerophosphodiester phosphodiesterase (Glycerophosphoglycerol) | Glycerophosphoglycerol + H2O -> Glycerol 3-phosphate + Glycerol + H+ | cytosol | 3.1.4.46 | g.31235.CDS.862 or g.31235.CDS.1510 | -
LPLIPAL1G140: Lysophospholipase L1 (2-acylglycerophosphoglycerol, n-C14:0) | 1-Acyl-sn-glycero-3-phosphoglycerol (n-C14:0) + H2O -> Glycerophosphoglycerol + H+ + tetradecanoate (n-C14:0) | cytosol | - | g.31235.CDS.2231 or g.31235.CDS.2007 or g.31235.CDS.2694 or g.31235.CDS.2606 | -
LPLIPAL1G141: Lysophospholipase L1 (2-acylglycerophosphoglycerol, n-C14:1) | 1-Acyl-sn-glycero-3-phosphoglycerol (n-C14:1) + H2O -> Glycerophosphoglycerol + H+ + tetradecenoate (n-C14:1) | cytosol | - | g.31235.CDS.2231 or g.31235.CDS.2694 or g.31235.CDS.2007 or g.31235.CDS.2606 | -
LPLIPAL1G160: Lysophospholipase L1 (2-acylglycerophosphoglycerol, n-C16:0) | 1-Acyl-sn-glycero-3-phosphoglycerol (n-C16:0) + H2O -> Glycerophosphoglycerol + H+ + Hexadecanoate (n-C16:0) | cytosol | - | g.31235.CDS.2606 or g.31235.CDS.2694 or g.31235.CDS.2007 or g.31235.CDS.2231 | -
LPLIPAL1G161: Lysophospholipase L1 (2-acylglycerophosphoglycerol, n-C16:1) | 1-Acyl-sn-glycero-3-phosphoglycerol (n-C16:1) + H2O -> Glycerophosphoglycerol + H+ + Hexadecenoate (n-C16:1) | cytosol | - | g.31235.CDS.2231 or g.31235.CDS.2007 or g.31235.CDS.2694 or g.31235.CDS.2606 | -
LPLIPAL1G180: Lysophospholipase L1 (2-acylglycerophosphoglycerol, n-C18:0) | 1-Acyl-sn-glycero-3-phosphoglycerol (n-C18:0) + H2O -> Glycerophosphoglycerol + H+ + octadecanoate (n-C18:0) | cytosol | - | g.31235.CDS.2694 or g.31235.CDS.2007 or g.31235.CDS.2231 or g.31235.CDS.2606 | -
LPLIPAL1G181: Lysophospholipase L1 (2-acylglycerophosphoglycerol, n-C18:1) | 1-Acyl-sn-glycero-3-phosphoglycerol (n-C18:1) + H2O -> Glycerophosphoglycerol + H+ + octadecenoate (n-C18:1) | cytosol | - | g.31235.CDS.2606 or g.31235.CDS.2231 or g.31235.CDS.2694 or g.31235.CDS.2007 | -
LPLIPAL2A120: Lysophospholipase L2 (2-acylglycerophosphotidate, n-C12:0) | 2-dodecanoyl-sn-glycerol 3-phosphate + H2O -> laurate + Glycerol 3-phosphate + 2 H+ | cytosol | 3.1.1.5 | g.31235.CDS.2606 or g.31235.CDS.2694 or g.31235.CDS.2007 or g.31235.CDS.2231 | -
LPLIPAL2A140: Lysophospholipase L2 (2-acylglycerophosphotidate, n-C14:0) | 2-tetradecanoyl-sn-glycerol 3-phosphate + H2O -> Glycerol 3-phosphate + 2 H+ + tetradecanoate (n-C14:0) | cytosol | 3.1.1.5 | g.31235.CDS.2606 or g.31235.CDS.2231 or g.31235.CDS.2694 or g.31235.CDS.2007 | -
LPLIPAL2A141: Lysophospholipase L2 (2-acylglycerophosphotidate, n-C14:1) | 2-tetradec-7-enoyl-sn-glycerol 3-phosphate + H2O -> Glycerol 3-phosphate + 2 H+ + tetradecenoate (n-C14:1) | cytosol | 3.1.1.5 | g.31235.CDS.2694 or g.31235.CDS.2007 or g.31235.CDS.2231 or g.31235.CDS.2606 | -
LPLIPAL2A160: Lysophospholipase L2 (2-acylglycerophosphotidate, n-C16:0) | 2-hexadecanoyl-sn-glycerol 3-phosphate + H2O -> Glycerol 3-phosphate + 2 H+ + Hexadecanoate (n-C16:0) | cytosol | 3.1.1.5 | g.31235.CDS.2606 or g.31235.CDS.2007 or g.31235.CDS.2694 or g.31235.CDS.2231 | -
LPLIPAL2A161: Lysophospholipase L2 (2-acylglycerophosphotidate, n-C16:1) | 2-hexadec-9-enoyl-sn-glycerol 3-phosphate + H2O -> Glycerol 3-phosphate + 2 H+ + Hexadecenoate (n-C16:1) | cytosol | - | g.31235.CDS.2606 or g.31235.CDS.2694 or g.31235.CDS.2007 or g.31235.CDS.2231 | -
LPLIPAL2A180: Lysophospholipase L2 (2-acylglycerophosphotidate, n-C18:0) | 2-octadecanoyl-sn-glycerol 3-phosphate + H2O -> Glycerol 3-phosphate + 2 H+ + octadecanoate (n-C18:0) | cytosol | 3.1.1.5 | g.31235.CDS.2694 or g.31235.CDS.2007 or g.31235.CDS.2231 or g.31235.CDS.2606 | -
LPLIPAL2A181: Lysophospholipase L2 (2-acylglycerophosphotidate, n-C18:1) | 2-octadec-11-enoyl-sn-glycerol 3-phosphate + H2O -> Glycerol 3-phosphate + 2 H+ + octadecenoate (n-C18:1) | cytosol | - | g.31235.CDS.2231 or g.31235.CDS.2694 or g.31235.CDS.2007 or g.31235.CDS.2606 | -
LPLIPAL2E120: Lysophospholipase L2 (2-acylglycerophosphoethanolamine, n-C12:0) | 2-Acyl-sn-glycero-3-phosphoethanolamine (n-C12:0) + H2O -> laurate + sn-Glycero-3-phosphoethanolamine + H+ | cytosol | - | g.31235.CDS.2606 or g.31235.CDS.2694 or g.31235.CDS.2007 or g.31235.CDS.2231 | -
LPLIPAL2E140: Lysophospholipase L2 (2-acylglycerophosphoethanolamine, n-C14:0) | 2-Acyl-sn-glycero-3-phosphoethanolamine (n-C14:0) + H2O -> sn-Glycero-3-phosphoethanolamine + H+ + tetradecanoate (n-C14:0) | cytosol | - | g.31235.CDS.2606 or g.31235.CDS.2694 or g.31235.CDS.2007 or g.31235.CDS.2231 | -
LPLIPAL2E141: Lysophospholipase L2 (2-acylglycerophosphoethanolamine, n-C14:1) | 2-Acyl-sn-glycero-3-phosphoethanolamine (n-C14:1) + H2O -> sn-Glycero-3-phosphoethanolamine + H+ + tetradecenoate (n-C14:1) | cytosol | - | g.31235.CDS.2606 or g.31235.CDS.2694 or g.31235.CDS.2007 or g.31235.CDS.2231 | -
LPLIPAL2E160: Lysophospholipase L2 (2-acylglycerophosphoethanolamine, n-C16:0) | 2-Acyl-sn-glycero-3-phosphoethanolamine (n-C16:0) + H2O -> sn-Glycero-3-phosphoethanolamine + H+ + Hexadecanoate (n-C16:0) | cytosol | 3.1.1.5 | g.31235.CDS.2606 or g.31235.CDS.2007 or g.31235.CDS.2694 or g.31235.CDS.2231 | -
LPLIPAL2E161: Lysophospholipase L2 (2-acylglycerophosphoethanolamine, n-C16:1) | 2-Acyl-sn-glycero-3-phosphoethanolamine (n-C16:1) + H2O -> sn-Glycero-3-phosphoethanolamine + H+ + Hexadecenoate (n-C16:1) | cytosol | - | g.31235.CDS.2606 or g.31235.CDS.2231 or g.31235.CDS.2007 or g.31235.CDS.2694 | -
LPLIPAL2E180: Lysophospholipase L2 (2-acylglycerophosphoethanolamine, n-C18:0) | 2-Acyl-sn-glycero-3-phosphoethanolamine (n-C18:0) + H2O -> sn-Glycero-3-phosphoethanolamine + H+ + octadecanoate (n-C18:0) | cytosol | 3.1.1.5 | g.31235.CDS.2007 or g.31235.CDS.2694 or g.31235.CDS.2231 or g.31235.CDS.2606 | -
LPLIPAL2E181: Lysophospholipase L2 (2-acylglycerophosphoethanolamine, n-C18:1) | 2-Acyl-sn-glycero-3-phosphoethanolamine (n-C18:1) + H2O -> sn-Glycero-3-phosphoethanolamine + H+ + octadecenoate (n-C18:1) | cytosol | - | g.31235.CDS.2007 or g.31235.CDS.2694 or g.31235.CDS.2231 or g.31235.CDS.2606 | -
LPLIPAL2G120: Lysophospholipase L2 (2-acylglycerophosphoglycerol, n-C12:0) | 2-Acyl-sn-glycero-3-phosphoglycerol (n-C12:0) + H2O -> laurate + Glycerophosphoglycerol + H+ | cytosol | - | g.31235.CDS.2606 or g.31235.CDS.2694 or g.31235.CDS.2007 or g.31235.CDS.2231 | -
LPLIPAL2G140: Lysophospholipase L2 (2-acylglycerophosphoglycerol, n-C14:0) | 2-Acyl-sn-glycero-3-phosphoglycerol (n-C14:0) + H2O -> Glycerophosphoglycerol + H+ + tetradecanoate (n-C14:0) | cytosol | - | g.31235.CDS.2231 or g.31235.CDS.2694 or g.31235.CDS.2007 or g.31235.CDS.2606 | -
LPLIPAL2G141: Lysophospholipase L2 (2-acylglycerophosphoglycerol, n-C14:1) | 2-Acyl-sn-glycero-3-phosphoglycerol (n-C14:1) + H2O -> Glycerophosphoglycerol + H+ + tetradecenoate (n-C14:1) | cytosol | - | g.31235.CDS.2231 or g.31235.CDS.2694 or g.31235.CDS.2007 or g.31235.CDS.2606 | -
LPLIPAL2G160: Lysophospholipase L2 (2-acylglycerophosphoglycerol, n-C16:0) | 2-Acyl-sn-glycero-3-phosphoglycerol (n-C16:0) + H2O -> Glycerophosphoglycerol + H+ + Hexadecanoate (n-C16:0) | cytosol | - | g.31235.CDS.2606 or g.31235.CDS.2007 or g.31235.CDS.2694 or g.31235.CDS.2231 | -
LPLIPAL2G161: Lysophospholipase L2 (2-acylglycerophosphoglycerol, n-C16:1) | 2-Acyl-sn-glycero-3-phosphoglycerol (n-C16:1) + H2O -> Glycerophosphoglycerol + H+ + Hexadecenoate (n-C16:1) | cytosol | - | g.31235.CDS.2606 or g.31235.CDS.2007 or g.31235.CDS.2694 or g.31235.CDS.2231 | -
LPLIPAL2G180: Lysophospholipase L2 (2-acylglycerophosphoglycerol, n-C18:0) | 2-Acyl-sn-glycero-3-phosphoglycerol (n-C18:0) + H2O -> Glycerophosphoglycerol + H+ + octadecanoate (n-C18:0) | cytosol | - | g.31235.CDS.2606 or g.31235.CDS.2694 or g.31235.CDS.2007 or g.31235.CDS.2231 | -
LPLIPAL2G181: Lysophospholipase L2 (2-acylglycerophosphoglycerol, n-C18:1) | 2-Acyl-sn-glycero-3-phosphoglycerol (n-C18:1) + H2O -> Glycerophosphoglycerol + H+ + octadecenoate (n-C18:1) | cytosol | - | g.31235.CDS.2231 or g.31235.CDS.2694 or g.31235.CDS.2007 or g.31235.CDS.2606 | -